Tyrosine metabolism in Streptococcus pseudopneumoniae IS7493
Subsystem of AGORA 1.03 Streptococcus pseudopneumoniae IS7493, a genome-scale metabolic model of Streptococcus pseudopneumoniae IS7493. It holds 6 reactions and 10 genes.

1. 3, 4-Dihydroxyphenylethyleneglycol:NAD+ Oxidoreductase (34DHOXPEGOX), EC 1.1.1.1
   3,4-Dihydroxymandelaldehyde + H+ + NADH ⇌ 3,4-Dihydroxyphenylethyleneglycol + NAD+  (cytosol)
   Genes: g.23632.CDS.2026 or g.23632.CDS.2223 or g.23632.CDS.274 or g.23632.CDS.1334

2. 3-Hydroxy-L-Tyrosine Carboxy-Lyase (3HLYTCL), EC 4.1.1.28
   L-dopa + H+ → CO2 + dopaminium(1+)  (cytosol)
   Genes: g.23632.CDS.1903

3. prephenate dehydrogenase (PPND), EC 1.3.1.12
   NAD+ + Prephenate → 3-(4-hydroxyphenyl)pyruvate + CO2 + NADH  (cytosol)
   Genes: 1054460.4.peg.1348

4. Tyrosine Transaminase (TYRTA), EC 2.6.1.1, 2.6.1.5, 2.6.1.57
   2-Oxoglutarate + L-tyrosine ⇌ 3-(4-hydroxyphenyl)pyruvate + L-glutamate(1-)  (cytosol)
   Genes: (g.23632.CDS.2085 or g.23632.CDS.1410) or g.23632.CDS.859

5. PrephenateNADP+ oxidoreductase(decarboxylating) (PPND2), EC 1.3.1.13
   NADP+ + Prephenate → 3-(4-hydroxyphenyl)pyruvate + CO2 + NADPH  (cytosol)
   Genes: g.23632.CDS.1550

6. L-Tyrosine Carboxy-Lyase (TYRCBOX), EC 4.1.1.25, 4.1.1.28
   H+ + L-tyrosine → CO2 + tyraminium  (cytosol)
   Genes: g.23632.CDS.1903